Styrene degradation - Cobetia sp. UIB-001
KEGG pathway cobu00643
Organism: Cobetia sp. UIB-001 (Prokaryotes > Bacteria > other Gammaproteobacteria > Cobetia)
Derived from the reference map by orthology, which does not show that the pathway is active here.
Only part of this genome's gene assignments is listed here.
Class: Metabolism > Xenobiotics biodegradation and metabolism

## Reactions
* 4-Maleylacetoacetate <=> 4-Fumarylacetoacetate (R03181, EC 5.2.1.2). Catalysed by maleylacetoacetate isomerase: maiA (HA399_09665).
